One subsystem of EMBL GEMs Cupriavidus metallidurans CH34, a genome-scale metabolic model of Cupriavidus metallidurans CH34: 31 reactions and 48 genes.
The model file names no subsystems; reactions are grouped by the subsystem or pathway that their identifiers have in BiGG, VMH, KEGG or MetaCyc, so a group may be only a fragment of its pathway.

- 2 H+ [cytosol] + 0.5 O2 [cytosol] + Ubiquinol-8 [cytosol] => H2O [cytosol] + Ubiquinone-8 [cytosol] + 2 H+ [periplasm]. Cytochrome oxidase bd (ubiquinol-8: 2 protons) (periplasm), encoded by WP_011519376.1 and WP_011519377.1.
- 2.5 H+ [cytosol] + 0.5 O2 [cytosol] + Ubiquinol-8 [cytosol] => H2O [cytosol] + Ubiquinone-8 [cytosol] + 2.5 H+ [extracellular space]. Cytochrome oxidase bo3 (ubiquinol-8: 2.5 protons), encoded by cyoD [WP_008643179_1] and cyoC [WP_008643394_1] and cyoB [WP_011515760_1] and WP_011520015.1.
- 4 H+ [cytosol] + 0.5 O2 [cytosol] + Ubiquinol-8 [cytosol] => H2O [cytosol] + Ubiquinone-8 [cytosol] + 4 H+ [periplasm]. Cytochrome oxidase bo3 (ubiquinol-8: 4 protons) (periplasm), encoded by (cyoD [WP_008643179_1] and cyoC [WP_008643394_1] and cyoB [WP_011515760_1] and WP_011520015.1) or (cyoD [WP_008643179_1] and cyoB [WP_011515760_1] and WP_011520015.1 and WP_085959059.1) or (cyoC [WP_008643394_1] and cyoD [WP_008643397_1] and cyoB [WP_011515760_1] and WP_011520015.1) or (cyoC [WP_008643394_1] and cyoA [WP_011515759_1] and cyoB [WP_011515760_1] and WP_011520186.1).
- 2 H+ [cytosol] + H2 [cytosol] + Ubiquinone-8 [cytosol] => Ubiquinol-8 [cytosol] + 2 H+ [extracellular space]. Hydrogenase (ubiquinone-8: 2 protons), encoded by WP_011516062.1 and WP_011516064.1 and WP_011516065.1.
- 2 H+ [cytosol] + H2 [cytosol] + Ubiquinone-8 [cytosol] => Ubiquinol-8 [cytosol] + 2 H+ [periplasm]. Hydrogenase (ubiquinone-8: 2 protons) (periplasm), encoded by WP_011516062.1 and WP_011516064.1 and WP_011516065.1.
- L-Lactate + Ubiquinone-8 => Pyruvate + Ubiquinol-8 in the cytosol. L-Lactate dehydrogenase (ubiquinone) (EC 1.1.2.3), encoded by WP_011515983.1 and WP_011515984.1 and WP_035821169.1.
- H2O + Pyruvate + Ubiquinone-8 => Acetate + CO2 + Ubiquinol-8 in the cytosol. Pyruvate oxidase, encoded by WP_011516630.1.
- H+ + NADH + Ubiquinone-8 => NAD+ + Ubiquinol-8 in the cytosol. NADH dehydrogenase (ubiquinone-8 ), encoded by WP_011517201.1 or WP_011517860.1.
- H+ + NADPH + Ubiquinone-8 => NADP+ + Ubiquinol-8 in the cytosol. NADPH Quinone Reductase (Ubiquinone-8), encoded by WP_011515103.1 or WP_011518528.1 or NDB4MOL1_RS07115 [WP_017515032_1].
- NAD+ + NADPH => NADH + NADP+ in the cytosol. NAD transhydrogenase (EC 1.6.1.3), encoded by (WP_029307168.1 and WP_085960483.1) or (WP_011516272.1 and WP_029307168.1 and WP_041240119.1).
- 2 H+ [cytosol] + Nitrate [cytosol] + Ubiquinol-8 [cytosol] => H2O [cytosol] + Nitrite [cytosol] + Ubiquinone-8 [cytosol] + 2 H+ [extracellular space]. Nitrate reductase (Ubiquinol-8), encoded by WP_011516787.1 and WP_011516788.1 and WP_011516789.1 and WP_011516790.1.
- 5 H+ + 3 NADH + Nitrite => 2 H2O + 3 NAD+ + Ammonium in the cytosol. Nitrite Reductase (NADH) (EC 1.7.1.4), encoded by WP_011519243.1 and WP_011519244.1.
- 2 H+ [cytosol] + Nitrate [cytosol] + Ubiquinol-8 [cytosol] => H2O [cytosol] + Nitrite [cytosol] + Ubiquinone-8 [cytosol] + 2 H+ [periplasm]. Nitrate reductase (Ubiquinol-8) (periplasm), encoded by WP_011516787.1 and WP_011516788.1 and WP_011516789.1 and WP_011516790.1.
- H+ + NADPH + Ubiquinone => NADP+ + Ubiquinol in the cytosol. QRr, encoded by NDB4MOL1_RS25515 [WP_011515745_1].
- NADH [cytosol] + NADP+ [cytosol] + 2 H+ [extracellular space] => 2 H+ [cytosol] + NAD+ [cytosol] + NADPH [cytosol]. NAD(P) transhydrogenase (EC 1.6.1.1), encoded by WP_029307168.1 and WP_085960483.1.
- NADH [cytosol] + NADP+ [cytosol] + 2 H+ [periplasm] => 2 H+ [cytosol] + NAD+ [cytosol] + NADPH [cytosol]. NAD(P) transhydrogenase (periplasm) (EC 1.6.1.1), encoded by WP_029307168.1 and WP_085960483.1.
- H+ + NADPH + Oxidized thioredoxin => NADP+ + Reduced thioredoxin in the cytosol. Thioredoxin reductase (NADPH) (EC 1.8.1.9), encoded by NDB4MOL1_RS03445 [WP_008648409_1] or WP_011515537.1 or WP_011516654.1 or WP_011517212.1 or WP_011519316.1 or (trxA [WP_008647939_1] and WP_011515537.1) or (WP_011515537.1 and WP_011517212.1).
- L-Carnitine + Crotonobetainyl-CoA <=> L-Carnitinyl-CoA + Crotonobetaine in the cytosol. Crotonobetainyl-CoA: carnitine CoA transferase (EC 2.8.3.21), encoded by WP_011516542.1.
- L-Carnitinyl-CoA <=> Crotonobetainyl-CoA + H2O in the cytosol. Carnityl-CoA dehydratse (EC 4.2.1.149), encoded by WP_011519559.1.
- 0.5 O2 + 2 Ferrocytochrome c C42H53FeN8O6S2 => H2O + 2 Ferricytochrome c in the cytosol. CYO1b, encoded by coxB [WP_008642668_1] and NDB4MOL1_RS13105 [WP_008642679_1] and WP_011515154.1 and WP_011515155.1.
- 2 H+ [cytosol] + Ubiquinol-8 [cytosol] + 2 Ferricytochrome c [cytosol] => Ubiquinone-8 [cytosol] + 2 H+ [periplasm] + 2 Ferrocytochrome c C42H53FeN8O6S2 [cytosol]. CYO1 KT, encoded by WP_011517710.1 and WP_011517711.1 and WP_011517712.1.
- 2 H+ [cytosol] + H2 [cytosol] + Menaquinone 8 [cytosol] => Menaquinol 8 [cytosol] + 2 H+ [periplasm]. Hydrogenase (menaquinone8: 2 protons) (periplasm), encoded by WP_011516062.1 and WP_011516064.1 and WP_011516065.1.
- 2 H+ [cytosol] + Menaquinol 8 [cytosol] + Nitrate [cytosol] => H2O [cytosol] + Menaquinone 8 [cytosol] + Nitrite [cytosol] + 2 H+ [extracellular space]. Nitrate reductase (Menaquinol-8), encoded by WP_011516787.1 and WP_011516788.1 and WP_011516789.1 and WP_011516790.1.
- L-Lactate + Menaquinone 8 => Menaquinol 8 + Pyruvate in the cytosol. L-Lactate dehydrogenase (menaquinone) (EC 1.1.2.3), encoded by WP_011515983.1 and WP_011515984.1 and WP_035821169.1.
- 2 H+ [cytosol] + Menaquinol 8 [cytosol] + Nitrate [cytosol] => H2O [cytosol] + Menaquinone 8 [cytosol] + Nitrite [cytosol] + 2 H+ [periplasm]. Nitrate reductase (Menaquinol-8) (periplasm), encoded by WP_011516787.1 and WP_011516788.1 and WP_011516789.1 and WP_011516790.1.
- H+ + Menaquinone 8 + NADH => Menaquinol 8 + NAD+ in the cytosol. NADH dehydrogenase (menaquinone-8 & 0 protons), encoded by WP_011518590.1.
- H+ + Menaquinone 8 + NADPH => Menaquinol 8 + NADP+ in the cytosol. NADPH Quinone Reductase (Menaquinone-8), encoded by WP_011518528.1 or WP_011518590.1.
- 2-Demethylmenaquinone 8 [cytosol] + 2 H+ [cytosol] + H2 [cytosol] => 2-Demethylmenaquinol 8 [cytosol] + 2 H+ [extracellular space]. Hydrogenase (Demethylmenaquinone-8: 2 protons) (EC 1.18.99.1), encoded by WP_011516062.1 and WP_011516064.1 and WP_011516065.1.
- 2-Demethylmenaquinol 8 [cytosol] + H+ [extracellular space] + Trimethylamine N-oxide [extracellular space] => 2-Demethylmenaquinone 8 [cytosol] + H2O [extracellular space] + Trimethylamine [extracellular space]. Trimethylamine N-oxide reductase (demethylmenaquinol 8), no gene assigned.
- 2-Demethylmenaquinone 8 [cytosol] + 2 H+ [cytosol] + H2 [cytosol] => 2-Demethylmenaquinol 8 [cytosol] + 2 H+ [periplasm]. Hydrogenase (Demethylmenaquinone-8: 2 protons) (periplasm) (EC 1.18.99.1), encoded by WP_011516062.1 and WP_011516064.1 and WP_011516065.1.
- 2-Demethylmenaquinone 8 + H+ + NADPH => 2-Demethylmenaquinol 8 + NADP+ in the cytosol. NADPH Quinone Reductase (2-Demethylmenaquinone-8), encoded by WP_011518528.1.

Genes: WP_011516542.1, WP_011519559.1, coxB, NDB4MOL1_RS13105, WP_011515154.1, WP_011515155.1, WP_011517710.1, WP_011517711.1, WP_011517712.1, WP_011519376.1, WP_011519377.1, cyoD, cyoC, cyoB, WP_011520015.1, WP_085959059.1, cyoA, WP_011520186.1, WP_011516062.1, WP_011516064.1, WP_011516065.1, WP_011515983.1, WP_011515984.1, WP_035821169.1, WP_011518590.1, WP_011517201.1, WP_011517860.1, WP_011515103.1, WP_011518528.1, NDB4MOL1_RS07115, WP_029307168.1, WP_085960483.1, WP_011516272.1, WP_041240119.1, WP_011516787.1, WP_011516788.1, WP_011516789.1, WP_011516790.1, WP_011519243.1, WP_011519244.1, WP_011516630.1, NDB4MOL1_RS25515, NDB4MOL1_RS03445, WP_011515537.1, WP_011516654.1, WP_011517212.1, WP_011519316.1, trxA

Subsystem: Oxidative Phosphorylation